Porphyrin and chlorophyll metabolism in Fusobacterium vincentii ChDC F8
Subsystem of 1307427.5 (emmamglass/PATHGENN), a genome-scale metabolic model of Fusobacterium vincentii ChDC F8. It holds 38 reactions and 39 genes.
The model file names no subsystems; reactions are grouped by the subsystem or pathway that their identifiers have in BiGG, VMH, KEGG or MetaCyc, so a group may be only a fragment of its pathway.
Identifiers like fnc:HMPREF0946_00763 are KEGG genes, often of other species, which seem to stand in for this genome's matching genes.

- Cobinamide + ATP <=> Adenosyl cobinamide + Triphosphate in the cytosol. ATP:cobinamide Cobeta-adenosyltransferase (EC 2.5.1.17), encoded by fnc:HMPREF0946_00763 or fnc:HMPREF0946_02073.
- Cob(I)yrinate diamide + ATP <=> Adenosyl cobyrinate diamide + Triphosphate in the cytosol. ATP:cob(I)yrinic acid-a,c-diamide Cobeta-adenosyltransferase (EC 2.5.1.17), encoded by fnc:HMPREF0946_00763 or fnc:HMPREF0946_02073.
- Cbl + ATP <=> Calomide + Triphosphate in the cytosol. Atp:Cob(I)Alamin Co-Beta-Adenosyltransferase (EC 2.5.1.17), encoded by fnc:HMPREF0946_00763 or fnt:HMPREF0405_01530 or fnc:HMPREF0946_02073.
- Adenosylcobinamide-GDP + alpha-Ribazole <=> H+ + GMP + Calomide in the cytosol. Cobs (EC 2.7.8.26), encoded by fnt:HMPREF0405_00849.
- 4 H2O + 4 ATP + 4 L-Glutamine + Adenosyl cobyrinate diamide <=> Adenosylcobyric acid + 4 ADP + 4 Phosphate + 4 L-Glutamate + 4 H+ in the cytosol. adenosylcobyric acid synthase (glutamine-hydrolysing) (EC 6.3.5.10), encoded by fnt:HMPREF0405_01663 or fnt:HMPREF0405_00791.
- 2 H2O + 2 ATP + 2 L-Glutamine + Cobyrinate <=> Cob(II)yrinate diamide + 2 ADP + 2 Phosphate + 2 L-Glutamate + 2 H+ in the cytosol. Cobyrinate:L-Glutamine Amido-Ligase (Adp-Forming) (EC 6.3.5.11), encoded by fnt:HMPREF0405_00796.
- 2 H2O + 2 ATP + 2 L-Glutamine + Hydrogenobyrinate <=> Hydrogenobyrinate diamide + 2 ADP + 2 Phosphate + 2 L-Glutamate + 2 H+ in the cytosol. rxn06887 (EC 6.3.5.9), encoded by fnt:HMPREF0405_00796.
- ATP + (R)-1-Aminopropan-2-yl phosphate + Adenosylcobyric acid <=> Adenosyl cobinamide phosphate + ADP + Phosphate + H+ in the cytosol. Adenosylcobinamide-Phosphate Synthase (EC 6.3.1.10), encoded by fnc:HMPREF0946_00442.
- GTP + Adenosyl cobinamide <=> GDP + H+ + Adenosyl cobinamide phosphate in the cytosol. rxn04413 (EC 2.7.1.156), encoded by fnc:HMPREF0946_00386.
- GTP + Adenosyl cobinamide phosphate <=> Adenosylcobinamide-GDP + PPi in the cytosol. Adenosyl cobinamide phosphate guanyltransferase (EC 2.7.7.62), encoded by fnc:HMPREF0946_00386.
- Adenosyl cobinamide + ATP <=> Adenosyl cobinamide phosphate + ADP + H+ in the cytosol. Adenosyl cobinamide kinase (EC 2.7.1.156), encoded by fnc:HMPREF0946_00386.
- 1-Aminopropan-2-ol + ATP + Adenosylcobyric acid <=> ADP + Phosphate + H+ + Adenosyl cobinamide in the cytosol. adenosylcobyric acid:(R)-1-aminopropan-2-ol ligase (ADP-forming) (EC 6.3.1.10), encoded by fnc:HMPREF0946_00442.
- L-Threonine phosphate + H+ => CO2 + (R)-1-Aminopropan-2-yl phosphate in the cytosol. L-threonine-O-3-phosphate carboxy-lyase (EC 4.1.1.81), encoded by fnt:HMPREF0405_00795.
- Cobalt-precorrin 8 <=> Cobyrinate + H+ in the cytosol. precorrin-8X methylmutase (EC 5.4.1.2, 5.4.99.60), encoded by fnt:HMPREF0405_00798.
- Precorrin 8 + 3 H+ <=> Hydrogenobyrinate in the cytosol. Precorrin 8X 11,12-methylmutase (EC 5.4.1.2, 5.4.99.61), encoded by fnt:HMPREF0405_00798.
- CoproporphyrinogenIII + 2 S-Adenosyl-L-methionine <=> 2 5'-Deoxyadenosine + 2 CO2 + 2 L-Methionine + ProtoporphyrinogenIX in the cytosol. Coproporphyrinogen-Iii:S-Adenosyl-L-Methionine Oxidoreductase(Decarboxylating) (EC 1.3.98.3, 1.3.99.22), encoded by phx:KGNDJEFE_01857 or fnc:HMPREF0946_01675 or stab:STABA_v1c04150 or fnt:HMPREF0405_01156.
- ProtoporphyrinogenIX + 3 mql7 <=> Protoporphyrin + 3 Menaquinol in the cytosol. protoporphyrinogen IX:menaquinone oxidoreductase (EC 1.3.5.3), encoded by cbi:CLJ_B1069.
- Mg + H2O + ATP + Protoporphyrin <=> Mg-protoporphyrin IX + ADP + Phosphate + 3 H+ in the cytosol. Magnesium-protoporphyrin IX chelatase (EC 6.6.1.1), encoded by mten:GWK48_04115 or paut:Pdca_14000.
- Dimethylbenzimidazole + Nicotinate ribonucleotide <=> H+ + Niacin + alpha-Ribazole 5'-phosphate in the cytosol. CobT (EC 2.4.2.21), encoded by fnt:HMPREF0405_00851.
- alpha-Ribazole 5'-phosphate + H2O => alpha-Ribazole + Phosphate in the cytosol. alpha-ribazole 5-phosphate phosphatase (EC 3.1.3.73), encoded by fnt:HMPREF0405_00850.
- L-Glutamate1-semialdehyde <=> 5-Aminolevulinate in the cytosol. (S)-4-Amino-5-oxopentanoate 4,5-aminomutase (EC 5.4.3.8), encoded by fnc:HMPREF0946_00086.
- 2 5-Aminolevulinate => 2 H2O + H+ + Porphobilinogen in the cytosol. 5-Aminolevulinate hydro-lyase(adding 5-aminolevulinate and (EC 4.2.1.24), encoded by fnt:HMPREF0405_01246.
- 4 Porphobilinogen + H2O => 4 NH3 + Hydroxymethylbilane in the cytosol. (4-[2-carboxyethyl]-3-[carboxymethyl]pyrrol-2-yl)methyltransferase (hydrolysing) (EC 2.5.1.61, 4.3.1.8), encoded by fne:FSDG_00690.
- Hydroxymethylbilane <=> UroporphyrinogenIII + H2O in the cytosol. Hydroxymethylbilane hydro-lyase(cyclizing) (EC 4.2.1.75), encoded by fnt:HMPREF0405_00602 or ial:IALB_0540.
- 2 S-Adenosyl-L-methionine + UroporphyrinogenIII <=> 2 S-Adenosyl-homocysteine + H+ + Precorrin 2 in the cytosol. Uroporphyrinogen Methyltransferase (EC 2.1.1.107), encoded by fnt:HMPREF0405_00602.
- Cobalt-precorrin 5B + S-Adenosyl-L-methionine <=> Cobalt-precorrin 6 + S-Adenosyl-homocysteine + H+ in the cytosol. S-Adenosyl-L-Methionine:Cobalt-Precorrin-5B (C1)-Methyltransferase (EC 2.1.1.195), encoded by fpr:FP2_02770 or fpa:FPR_29210 or pth:PTH_0951 or fnt:HMPREF0405_00801.
- Precorrin 4 + S-Adenosyl-L-methionine <=> Precorrin 5 + S-Adenosyl-homocysteine + H+ in the cytosol. S-adenosyl-L-methionine:precorrin-4 C11 methyltransferase (EC 2.1.1.133), encoded by mif:Metin_1179 or fnt:HMPREF0405_00808.
- Cobalt-precorrin 4 + S-Adenosyl-L-methionine <=> Cobalt-precorrin 5 + S-Adenosyl-homocysteine in the cytosol. Precorrin-4 C11-Methyltransferase (EC 2.1.1.133), encoded by mif:Metin_1179 or fnt:HMPREF0405_00808.
- Precorrin 2 + S-Adenosyl-L-methionine <=> Precorrin 3A + S-Adenosyl-homocysteine + H+ in the cytosol. S-Adenosyl-L-methionine:precorrin-4 C20-methyltransferase (EC 2.1.1.130), encoded by fnt:HMPREF0405_00807.
- Cobalt-precorrin 2 + S-Adenosyl-L-methionine <=> Cobalt-factor III + S-Adenosyl-homocysteine + H+ in the cytosol. S-adenosyl-L-methionine:cobalt-factor-II C20-methyltransferase (EC 2.1.1.151), encoded by fnt:HMPREF0405_00807.
- Precorrin 3B + S-Adenosyl-L-methionine <=> Precorrin 4 + S-Adenosyl-homocysteine + 2 H+ in the cytosol. S-Adenosyl-L-methionine:precorrin-3B C17-methyltransferase (EC 2.1.1.131), encoded by fnc:HMPREF0946_00417.
- Cobalt-precorrin 3 + S-Adenosyl-L-methionine <=> Cobalt-precorrin 4 + S-Adenosyl-homocysteine + H+ in the cytosol. precorrin-3B C17-methyltransferase (EC 2.1.1.131), encoded by fnc:HMPREF0946_00417.
- H2O + Cobalt-precorrin 5 <=> H+ + Acetaldehyde + Cobalt-precorrin 5B in the cytosol. Cobalt-Precorrin5A Hydrolase (EC 3.7.1.12), encoded by fnc:HMPREF0946_00418.
- NADPH + 2 H+ + Cobalt-precorrin 6 <=> Cobalt-precorrin 6B + NADP in the cytosol. precorrin-6A reductase (EC 1.3.1.54), encoded by fnt:HMPREF0405_00818.
- NAD + Precorrin 2 <=> NADH + 2 H+ + Sirohydrochlorin in the cytosol. S-Adenosyl-L-methionine:uroporphyrin-III C-methyltransferase (EC 1.3.1.76), encoded by fnc:HMPREF0946_00085.
- Co2+ + Sirohydrochlorin <=> 2 H+ + Cobalt-precorrin 2 in the cytosol. Anaerobic Cobalt Chelatase (EC 4.99.1.3), encoded by fnc:HMPREF0946_00716 or kal:KALB_1452 or vbc:C5Q97_14600.
- Fe2+ + Sirohydrochlorin <=> Siroheme + 2 H+ in the cytosol. Sirohydrochlorin Ferrochelatase (EC 4.99.1.4), encoded by fnc:HMPREF0946_00085.
- Precorrin 6B + NADP <=> Precorrin 6A + NADPH + H+ in the cytosol. precorrin-6Y:NADP+ oxidoreductase (EC 1.3.1.54), encoded by fnt:HMPREF0405_00818.

Genes: fnc:HMPREF0946_00763, fnc:HMPREF0946_02073, fnt:HMPREF0405_01530, fnt:HMPREF0405_00795, cbi:CLJ_B1069, fnt:HMPREF0405_00850, fnt:HMPREF0405_00798, phx:KGNDJEFE_01857, fnc:HMPREF0946_01675, stab:STABA_v1c04150, fnt:HMPREF0405_01156, fnt:HMPREF0405_00849, fnt:HMPREF0405_01663, fnt:HMPREF0405_00791, fpr:FP2_02770, fpa:FPR_29210, pth:PTH_0951, fnt:HMPREF0405_00801, mif:Metin_1179, fnt:HMPREF0405_00808, fnt:HMPREF0405_00796, fnt:HMPREF0405_00807, mten:GWK48_04115, paut:Pdca_14000, fnc:HMPREF0946_00418, fnc:HMPREF0946_00716, kal:KALB_1452, vbc:C5Q97_14600, fnt:HMPREF0405_00851, fnc:HMPREF0946_00085, fnc:HMPREF0946_00086, fnt:HMPREF0405_00602, ial:IALB_0540, fnc:HMPREF0946_00442, fnc:HMPREF0946_00417, fne:FSDG_00690, fnc:HMPREF0946_00386, fnt:HMPREF0405_01246, fnt:HMPREF0405_00818